thymine degradation in an organism or community that the file does not name
Subsystem of R_intestinalis_L182 (cumbof/muODE), a genome-scale metabolic model of an organism or community that the file does not name. It holds 8 reactions and 2 genes.

- H2O + 2 H+ + 3-Ureidopropanoate => CO2 + NH3 + beta-Alanine in the cytosol. N-Carbamoyl-beta-alanine amidohydrolase (EC 3.5.1.6), encoded by LR027880_1_2836.
- NADP + Hydrouracil <=> H+ + NADPH + Uracil in the cytosol. 5,6-Dihydrouracil:NADP+ oxidoreductase (EC 1.3.1.2), encoded by LR027880_1_2953.
- NADP + Dihydrothymine <=> H+ + NADPH + Thymine in the cytosol. 5,6-Dihydrothymine:NADP+ oxidoreductase (EC 1.3.1.2), encoded by LR027880_1_2953.
- H2O + 2 H+ + 3-Ureidoisobutyrate => CO2 + NH3 + 3-Aminoisobutanoate in the cytosol. 3-Ureidoisobutyrate amidohydrolase (EC 3.5.1.6), encoded by LR027880_1_2836.
- H+ + NADPH + 5-FU <=> NADP + 5-Fluorodihydrouracil in the cytosol. 5,6-dihydro-5-fluorouracil:NADP+ 5-oxidoreductase (EC 1.3.1.2), encoded by LR027880_1_2953.
- H2O + 2 H+ + 2-Fluoro-3-ureidopropionic acid => CO2 + NH3 + alpha-Fluoro-beta-alanine in the cytosol. alpha-fluoro-beta-ureidopropionic acid amidohydrolase (EC 3.5.1.6), encoded by LR027880_1_2836.
- H2O + 2 H+ + 3-Ureidoisobutyrate => CO2 + NH3 + D-3-Amino-isobutanoate in the cytosol. 3-Ureidoisobutyrate amidohydrolase (EC 3.5.1.6), encoded by LR027880_1_2836.
- H2O + 2 H+ + 3-Ureidoisobutyrate => CO2 + NH3 + L-3-Amino-isobutyrate in the cytosol. 3-Ureidoisobutyrate amidohydrolase (EC 3.5.1.6), encoded by LR027880_1_2836.